1033740.3 (emmamglass/ProbioticsAndWomensHealth): Pentose phosphate pathway
Organism: Kurthia senegalensis
15 reactions and 25 genes.
The model file names no subsystems; reactions are grouped by the subsystem or pathway that their identifiers have in BiGG, VMH, KEGG or MetaCyc, so a group may be only a fragment of its pathway.
The model names genes by KEGG entries, such as rst:ATY39_03400. These are probably homologs, not this organism's own genes.

- GLCN + ATP <=> 6-Phospho-D-gluconate + ADP + H+ in the cytosol. Gluconokinase (EC 2.7.1.12), encoded by rst:ATY39_03400.
- NADP + 6-Phospho-D-gluconate <=> D-Ribulose5-phosphate + NADPH + CO2 in the cytosol. Phosphogluconate Dehydrogenase (Decarboxylating) (EC 1.1.1.351, 1.1.1.44), encoded by mkr:MKOR_00050 or snu:SPNA45_01674 or rst:ATY39_03395.
- D-Ribulose5-phosphate <=> D-Xylulose5-phosphate in the cytosol. Erythrose-4-Phosphate Epimerase (EC 5.1.3.1), encoded by kur:ASO14_2193 or cml:BN424_1535.
- D-Xylulose5-phosphate + alpha-D-Ribose 5-phosphate <=> Glyceraldehyde3-phosphate + Sedoheptulose7-phosphate in the cytosol. Transketolase (EC 2.2.1.1), encoded by kzo:NCTC404_01646 or apv:Apar_0129.
- D-Xylulose5-phosphate + D-Erythrose4-phosphate <=> Glyceraldehyde3-phosphate + 6-O-phosphonato-beta-D-fructofuranose in the cytosol. D-Fructose 6-phosphate:D-glyceraldehyde-3-phosphate glycolaldehyde transferase (EC 2.2.1.1), encoded by kzo:NCTC404_01646 or apv:Apar_0129.
- deoxyribose-5-phosphate <=> Acetaldehyde + Glyceraldehyde3-phosphate in the cytosol. 2-Deoxy-D-Ribose-5-Phosphate Acetaldehyde-Lyase (D-Glyceraldehyde-3-Phosphate-Forming) (EC 4.1.2.4), encoded by siv:SSIL_2890 or bcir:C2I06_10055.
- Glyceraldehyde3-phosphate + Sedoheptulose7-phosphate <=> D-fructose-6-phosphate + D-Erythrose4-phosphate in the cytosol. Transaldolase (EC 2.2.1.2), encoded by kzo:NCTC404_00470.
- ribose-5-phosphate <=> D-Ribulose5-phosphate in the cytosol. 5-phosphoribose isomerase (EC 5.3.1.6), encoded by tte:TTE0146 or kzo:NCTC404_00454.
- Ribose 1-phosphate <=> alpha-D-Ribose 5-phosphate in the cytosol. Phosphoglucomutase (EC 5.4.2.2, 5.4.2.7), encoded by salx:SALLE_v1c03860 or kzo:NCTC404_01655.
- D-Ribose + ATP <=> ADP + H+ + ribose-5-phosphate in the cytosol. Ribokinase (EC 2.7.1.15), encoded by mbj:KQ51_01759 or cbi:CLJ_B1671 or kur:ASO14_1943 or psyo:PB01_18695 or thq:T2812B_09120.
- ATP + ribose-5-phosphate <=> AMP + H+ + PRPP in the cytosol. 5-phosphoribose pyrophosphorylase (EC 2.7.6.1), encoded by kur:ASO14_2840 or mst:Msp_1229.
- deoxyribose-1-phosphate <=> deoxyribose-5-phosphate in the cytosol. 2-Deoxy-D-ribose 1-phosphate 1,5-phosphomutase (EC 5.4.2.7), encoded by kzo:NCTC404_01655.
- deoxyribose-5-phosphate + ADP + H+ <=> Thyminose + ATP in the cytosol. Deoxyribokinase (EC 2.7.1.15), encoded by mbj:KQ51_01759 or cbi:CLJ_B1671 or kur:ASO14_1943 or psyo:PB01_18695 or thq:T2812B_09120.
- ATP + Glycerate <=> 2-Phospho-D-glycerate + ADP + H+ in the cytosol. ATP:(R)-glycerate 2-phosphotransferase (EC 2.7.1.-, 2.7.1.165, 2.7.1.31), encoded by panc:E2636_15025 or caer:CSV91_07250.
- Q + ALPHA-D-GLUCOSE <=> Gluconolactone + QH2 in the cytosol. D-glucose:ubiquinone oxidoreductase (EC 1.1.5.2), encoded by marb:CJ263_04685.

Genes: rst:ATY39_03400, salx:SALLE_v1c03860, kzo:NCTC404_01655, kzo:NCTC404_01646, apv:Apar_0129, mbj:KQ51_01759, cbi:CLJ_B1671, kur:ASO14_1943, psyo:PB01_18695, thq:T2812B_09120, mkr:MKOR_00050, snu:SPNA45_01674, rst:ATY39_03395, siv:SSIL_2890, bcir:C2I06_10055, panc:E2636_15025, caer:CSV91_07250, kur:ASO14_2840, mst:Msp_1229, kur:ASO14_2193, cml:BN424_1535, tte:TTE0146, kzo:NCTC404_00454, marb:CJ263_04685, kzo:NCTC404_00470